De Novo Triacylglycerol Biosynthesis TG(22:4(7Z,10Z,13Z,16Z)/20:2(11Z,14Z)/22:6(4Z,7Z,10Z,13Z,16Z,19Z)) (SMP0036938, PW037840)

Organism: Homo sapiens
Category: Metabolic

Description
A triglyceride (TG, triacylglycerol, TAG, or triacylglyceride) is an ester derived from glycerol and three fatty acids. Triglycerides are the main constituents of body fat in humans and other animals, as well as vegetable fat. They are also present in the blood to enable the bidirectional transference of adipose fat and blood glucose from the liver, and are a major component of human skin oils. (Wikipedia) De novo biosynthesis of triglycerides is also known as the phosphatidic acid pathway, and it is mainly associated with the liver and adipose tissue. All membrane-localized enzymes are coloured dark green in the image. First, dihydroxyacetone phosphate (or glycerone phosphate) from glycolysis is used by the cytosolic enzyme glycerol-3-phosphate dehydrogenase [NAD(+)] to synthesize sn-glycerol 3-phosphate. Second, the mitochondrial outer membrane enzyme glycerol-3-phosphate acyltransferase esterifies an acyl-group to the sn-1 position of sn-glycerol 3-phosphate to form 1-acyl-sn-glycerol 3-phosphate (lysophosphatidic acid or LPA). The next three steps are localized to the endoplasmic reticulum membrane. The enzyme 1-acyl-sn-glycerol-3-phosphate acyltransferase converts LPA into phosphatidic acid (1,2-diacyl-sn-glycerol 3-phosphate) by esterifying an acyl-group to the sn-2 position of the glycerol backbone. Next, magnesium-dependent phosphatidate phosphatase catalyzes the conversion of phosphatidic acid into diacylglycerol. Last, the enzyme diacylglycerol O-acyltransferase synthesizes triacylglycerol from diacylglycerol and a fatty acyl-CoA.

Reactions and transport
1. NADH + Dihydroxyacetone phosphate + Hydrogen Ion => NAD + Glycerol 3-phosphate; enzyme: Glycerol-3-phosphate dehydrogenase [NAD(+)], cytoplasmic (GPD1)
2. Glycerol 3-phosphate + Adrenoyl-CoA => Coenzyme A + LPA(22:4(7Z,10Z,13Z,16Z)/0:0); enzyme: Glycerol-3-phosphate acyltransferase 1, mitochondrial (GPAM)
3. LPA(22:4(7Z,10Z,13Z,16Z)/0:0) + Eicosadienoyl-CoA => Coenzyme A + PA(22:4(7Z,10Z,13Z,16Z)/20:2(11Z,14Z)); enzyme: 1-acyl-sn-glycerol-3-phosphate acyltransferase alpha (AGPAT1)
4. Water + PA(22:4(7Z,10Z,13Z,16Z)/20:2(11Z,14Z)) => DG(22:4(7Z,10Z,13Z,16Z)/20:2(11Z,14Z)/0:0) + Phosphate; enzyme: Phosphatidate phosphatase LPIN1 (LPIN1)
5. DG(22:4(7Z,10Z,13Z,16Z)/20:2(11Z,14Z)/0:0) + Docosahexaenoyl-CoA => Coenzyme A + TG(22:4(7Z,10Z,13Z,16Z)/20:2(11Z,14Z)/22:6(4Z,7Z,10Z,13Z,16Z,19Z)); enzyme: Diacylglycerol O-acyltransferase 1 (DGAT1)

Linked pathways
Glycolysis via Dihydroxyacetone phosphate

Proteins
Glycerol-3-phosphate acyltransferase 1, mitochondrial (GPAM, Q9HCL2); Glycerol-3-phosphate dehydrogenase [NAD(+)], cytoplasmic (GPD1, P21695); 1-acyl-sn-glycerol-3-phosphate acyltransferase alpha (AGPAT1, Q99943); Diacylglycerol O-acyltransferase 1 (DGAT1, O75907); Phosphatidate phosphatase LPIN1 (LPIN1, Q14693)

Metabolites
Adrenoyl-CoA; Coenzyme A; DG(22:4(7Z,10Z,13Z,16Z)/20:2(11Z,14Z)/0:0); Dihydroxyacetone phosphate; Docosahexaenoyl-CoA; Eicosadienoyl-CoA; Glycerol 3-phosphate; Hydrogen Ion; LPA(22:4(7Z,10Z,13Z,16Z)/0:0); NAD; NADH; PA(22:4(7Z,10Z,13Z,16Z)/20:2(11Z,14Z)); Phosphate; TG(22:4(7Z,10Z,13Z,16Z)/20:2(11Z,14Z)/22:6(4Z,7Z,10Z,13Z,16Z,19Z)); Water

References
PMID 18238778, PMID 21873652, PMID 16214399, PMID 8944226, PMID 24549054, PMID 7772607, PMID 14702039, PMID 17974005